Path2Models BMID000000142495: Cyanoamino acid metabolism
Organism: Bartonella australis (strain Aust/NH1)
3 reactions and 3 genes.
The model assigns no subsystems; reactions are grouped by the KEGG pathway of their KEGG reaction, so a group may be only a fragment of its pathway. Arrows are two-way because the pipeline did not curate directions.

reaction | equation | compartment | EC | gene rule | PMID
5,10-Methylenetetrahydrofolate:glycine hydroxymethyltransferase | (6R)-5,10-methylenetetrahydrofolate + H2O + glycine <=> L-serine + (6S)-5,6,7,8-tetrahydrofolate | intracellular | 2.1.2.1 | BAnh1_05840 or BAnh1_10100 | -
L-Asparagine amidohydrolase | NH4(+) + L-aspartate(1-) <=> L-asparagine zwitterion + H2O | intracellular | 3.5.1.1, 3.5.1.38, 3.5.5.4 | BAnh1_01350 | -
L-aspartate:ammonia ligase (AMP-forming) | H(+) + diphosphate(3-) + AMP + L-asparagine zwitterion <=> NH4(+) + ATP + L-aspartate(1-) | intracellular | 6.3.1.1, 6.3.5.4 | BAnh1_01350 | -

Genes: BAnh1_01350, BAnh1_05840, BAnh1_10100